# Cardiolipin Biosynthesis CL(18:0/16:1(9Z)/20:3(11Z,14Z,17Z)/22:6(4Z,7Z,10Z,13Z,16Z,19Z)) (PW213982)

Organism: Homo sapiens
Category: Metabolic

## Summary
Cardiolipin (CL) is an important component of the inner mitochondrial membrane where it constitutes about 20% of the total lipid composition. It is essential for the optimal function of numerous enzymes that are involved in mitochondrial energy metabolism (Wikipedia). Cardiolipin biosynthesis occurs mainly in the mitochondria, but there also exists an alternative synthesis route for CDP-diacylglycerol that takes place in the endoplasmic reticulum. This second route may supplement this pathway. All membrane-localized enzymes are coloured dark green in the image. First, dihydroxyacetone phosphate (or glycerone phosphate) from glycolysis is used by the cytosolic enzyme glycerol-3-phosphate dehydrogenase [NAD(+)] to synthesize sn-glycerol 3-phosphate. Second, the mitochondrial outer membrane enzyme glycerol-3-phosphate acyltransferase esterifies an acyl-group to the sn-1 position of sn-glycerol 3-phosphate to form 1-acyl-sn-glycerol 3-phosphate (lysophosphatidic acid or LPA). Third, the enzyme 1-acyl-sn-glycerol-3-phosphate acyltransferase converts LPA into phosphatidic acid (PA or 1,2-diacyl-sn-glycerol 3-phosphate) by esterifying an acyl-group to the sn-2 position of the glycerol backbone. PA is then transferred to the inner mitochondrial membrane to continue cardiolipin synthesis. Fourth, magnesium-dependent phosphatidate cytidylyltransferase catalyzes the conversion of PA into CDP-diacylglycerol. Fifth, CDP-diacylglycerol--glycerol-3-phosphate 3-phosphatidyltransferase synthesizes phosphatidylglycerophosphate (PGP). Sixth, phosphatidylglycerophosphatase and protein-tyrosine phosphatase dephosphorylates PGP to form phosphatidylglycerol (PG). Last, cardiolipin synthase catalyzes the synthesis of cardiolipin by transferring a phosphatidyl group from a second CDP-diacylglycerol to PG. It requires a divalent metal cation cofactor.

## Reactions among these elements
1. Dihydroxyacetone phosphate + NADH => Glycerol 3-phosphate + NAD; enzyme: Glycerol-3-phosphate dehydrogenase [NAD(+)], cytoplasmic (GPD1)
2. LysoPA(18:0/0:0) + Palmitoleyl-CoA => PA(18:0/16:1(9Z)) + Coenzyme A; enzyme: 1-Acyl-sn-glycerol-3-phosphate acyltransferase epsilon (AGPAT5)
3. Cytidine triphosphate + PA(18:0/16:1(9Z)) => Pyrophosphate + CDP-DG(18:0/16:1(9Z)); enzyme: Phosphatidate cytidylyltransferase 2 (CDS2)
4. CDP-DG(18:0/16:1(9Z)) + Glycerol 3-phosphate => PGP(18:0/16:1(9Z)) + Cytidine monophosphate; enzyme: CDP-diacylglycerol--glycerol-3-phosphate 3-phosphatidyltransferase, mitochondrial (PGS1)

## Proteins
Glycerol-3-phosphate dehydrogenase [NAD(+)], cytoplasmic (GPD1, P21695); 1-Acyl-sn-glycerol-3-phosphate acyltransferase epsilon (AGPAT5, Q9NUQ2); Phosphatidate cytidylyltransferase 2 (CDS2, O95674); CDP-diacylglycerol--glycerol-3-phosphate 3-phosphatidyltransferase, mitochondrial (PGS1, Q32NB8); Phosphatidylglycerophosphatase and protein-tyrosine phosphatase 1 (PTPMT1, Q8WUK0); Cardiolipin synthase (CRLS1, Q9UJA2); Glycerol-3-phosphate acyltransferase

## Genes in the diagram
GPAM

## Metabolites
CDP-DG(18:0/16:1(9Z)); Coenzyme A; Cytidine monophosphate; Cytidine triphosphate; Dihydroxyacetone phosphate; Glycerol 3-phosphate; Heptadecanoyl-CoA; Hydrogen Ion; LysoPA(18:0/0:0); NAD; NADH; PA(18:0/16:1(9Z)); Palmitoleyl-CoA; PG(16:0/16:0); PGP(18:0/16:1(9Z)); Phosphate; Pyrophosphate; Water

## References
PMID 16678169, PMID 21173190, PMID 22409430, PMID 18238778